Transport, periplasmatic in Pseudomonas putida KT2440 (part 2 of 2)
Subsystem of AGORA2 Pseudomonas putida KT2440, a genome-scale metabolic model of Pseudomonas putida KT2440, version 2.01. It holds 360 reactions.
Reactions are grouped by the subsystem they have in other AGORA2 strains.

- ATP [cytoplasm] + Glycylproline [periplasm] + Water [cytoplasm] → ADP [cytoplasm] + Glycylproline [cytoplasm] + proton [cytoplasm] + hydrogenphosphate [cytoplasm]. Glycyl-L-proline transport via ABC system, periplasmatic, no gene assigned.
- Glycyl-L-tyrosine [extracellular] ⇌ Glycyl-L-tyrosine [periplasm]. Glycyl-L-tyrosine diffusion extracellular to periplasm, no gene assigned.
- ATP [cytoplasm] + Glycyl-L-tyrosine [periplasm] + Water [cytoplasm] → ADP [cytoplasm] + Glycyl-L-tyrosine [cytoplasm] + proton [cytoplasm] + hydrogenphosphate [cytoplasm]. Glycyl-L-tyrosine transport via ABC system, periplasmatic, no gene assigned.
- Glycine [extracellular] ⇌ Glycine [periplasm]. Glycine diffusion extracellular to periplasm, no gene assigned.
- Glycine [periplasm] + proton [periplasm] ⇌ Glycine [cytoplasm] + proton [cytoplasm]. Glycine Reversible Transport via Proton Symport, periplasmatic, no gene assigned.
- Water [extracellular] ⇌ Water [periplasm]. Water diffusion extracellular to periplasm, no gene assigned.
- Water [periplasm] ⇌ Water [cytoplasm]. H2O Transport via Diffusion, periplasmatic, no gene assigned.
- Hydrogen sulfide [extracellular] ⇌ Hydrogen sulfide [periplasm]. Hydrogen sulfide diffusion extracellular to periplasm, no gene assigned.
- Hydrogen sulfide [periplasm] ⇌ Hydrogen sulfide [cytoplasm]. h2s transport (diffusion), periplasmatic, no gene assigned.
- Hexadecanoate (n-C16:0) [extracellular] ⇌ Hexadecanoate (n-C16:0) [periplasm]. Hexadecanoate (n-C16:0) diffusion extracellular to periplasm, no gene assigned.
- proton [periplasm] + Hexadecanoate (n-C16:0) [periplasm] → proton [cytoplasm] + Hexadecanoate (n-C16:0) [cytoplasm]. Hexadecanoate transport via proton symport, periplasmatic, no gene assigned.
- hexanesulfonate [extracellular] ⇌ hexanesulfonate [periplasm]. hexanesulfonate diffusion extracellular to periplasm, no gene assigned.
- ATP [cytoplasm] + Water [cytoplasm] + hexanesulfonate [periplasm] → ADP [cytoplasm] + proton [cytoplasm] + hexanesulfonate [cytoplasm] + hydrogenphosphate [cytoplasm]. hexanesulfonate transport via ABC system, periplasmatic, no gene assigned.
- ATP [cytoplasm] + Water [cytoplasm] + Hg2+ [cytoplasm] → ADP [cytoplasm] + proton [cytoplasm] + Hg2+ [periplasm] + hydrogenphosphate [cytoplasm]. Mercury (Hg+2) ABC transporter, periplasmatic, no gene assigned.
- Hg2+ [extracellular] ⇌ Hg2+ [periplasm]. Hg2+ diffusion extracellular to periplasm, no gene assigned.
- L-histidine [extracellular] ⇌ L-histidine [periplasm]. L-histidine diffusion extracellular to periplasm, no gene assigned.
- L-histidine [cytoplasm] ⇌ L-histidine [periplasm]. Transport of L-Histidine by Y+ Transporter, periplasmatic, no gene assigned.
- ATP [cytoplasm] + Water [cytoplasm] + L-histidine [periplasm] → ADP [cytoplasm] + proton [cytoplasm] + L-histidine [cytoplasm] + hydrogenphosphate [cytoplasm]. L-histidine transport via ABC system, periplasmatic (EC 3.6.3.21), no gene assigned.
- proton [periplasm] + L-histidine [periplasm] → proton [cytoplasm] + L-histidine [cytoplasm]. L histidine transport in via proton symport, periplasmatic, no gene assigned.
- Hypoxanthine [extracellular] ⇌ Hypoxanthine [periplasm]. Hypoxanthine diffusion extracellular to periplasm, no gene assigned.
- Hypoxanthine [periplasm] ⇌ Hypoxanthine [cytoplasm]. Hypoxanthine Transport, periplasmatic, no gene assigned.
- proton [extracellular] ⇌ proton [periplasm]. proton diffusion extracellular to periplasm, no gene assigned.
- L-isoleucine [extracellular] ⇌ L-isoleucine [periplasm]. L-isoleucine diffusion extracellular to periplasm, no gene assigned.
- ATP [cytoplasm] + Water [cytoplasm] + L-isoleucine [periplasm] → ADP [cytoplasm] + proton [cytoplasm] + L-isoleucine [cytoplasm] + hydrogenphosphate [cytoplasm]. L-isoleucine transport via ABC system, periplasmatic, no gene assigned.
- proton [periplasm] + L-isoleucine [periplasm] ⇌ proton [cytoplasm] + L-isoleucine [cytoplasm]. L-isoleucine reversible transport via proton symport, periplasmatic, no gene assigned.
- Isethionic acid [extracellular] ⇌ Isethionic acid [periplasm]. Isethionic acid diffusion extracellular to periplasm, no gene assigned.
- ATP [cytoplasm] + Water [cytoplasm] + Isethionic acid [periplasm] → ADP [cytoplasm] + proton [cytoplasm] + Isethionic acid [cytoplasm] + hydrogenphosphate [cytoplasm]. isethionate transport via ABC system, periplasmatic, no gene assigned.
- Isovalerate, 3-Methylbutanoate [extracellular] ⇌ Isovalerate, 3-Methylbutanoate [periplasm]. Isovalerate, 3-Methylbutanoate diffusion extracellular to periplasm, no gene assigned.
- proton [periplasm] + Isovalerate, 3-Methylbutanoate [periplasm] ⇌ proton [cytoplasm] + Isovalerate, 3-Methylbutanoate [cytoplasm]. Isovalerate transport via proton symport, periplasmatic, no gene assigned.
- D-lactate [extracellular] ⇌ D-lactate [periplasm]. D-lactate diffusion extracellular to periplasm, no gene assigned.
- proton [periplasm] + D-lactate [periplasm] ⇌ proton [cytoplasm] + D-lactate [cytoplasm]. D-Lactate Transport via Proton Symport, periplasmatic, no gene assigned.
- L-lactate [extracellular] ⇌ L-lactate [periplasm]. L-lactate diffusion extracellular to periplasm, no gene assigned.
- proton [periplasm] + L-lactate [periplasm] ⇌ proton [cytoplasm] + L-lactate [cytoplasm]. L-Lactate Reversible Transport via Proton Symport, periplasmatic, no gene assigned.
- L-cysteate(1-) [extracellular] ⇌ L-cysteate(1-) [periplasm]. L-cysteate(1-) diffusion extracellular to periplasm, no gene assigned.
- L-cysteate(1-) [periplasm] + ATP [cytoplasm] + Water [cytoplasm] → L-cysteate(1-) [cytoplasm] + ADP [cytoplasm] + proton [cytoplasm] + hydrogenphosphate [cytoplasm]. L-cysteate transport via ABC system, periplasmatic, no gene assigned.
- L-leucine [extracellular] ⇌ L-leucine [periplasm]. L-leucine diffusion extracellular to periplasm, no gene assigned.
- ATP [cytoplasm] + Water [cytoplasm] + L-leucine [periplasm] → ADP [cytoplasm] + proton [cytoplasm] + L-leucine [cytoplasm] + hydrogenphosphate [cytoplasm]. L-leucine transport via ABC system, periplasmatic, no gene assigned.
- proton [periplasm] + L-leucine [periplasm] ⇌ proton [cytoplasm] + L-leucine [cytoplasm]. L-leucine reversible transport via proton symport, periplasmatic, no gene assigned.
- L-lysine [extracellular] ⇌ L-lysine [periplasm]. L-lysine diffusion extracellular to periplasm, no gene assigned.
- proton [periplasm] + L-lysine [periplasm] ⇌ proton [cytoplasm] + L-lysine [cytoplasm]. L-lysine reversible transport via proton symport, periplasmatic, no gene assigned.
- proton [periplasm] + L-lysine [cytoplasm] → proton [cytoplasm] + L-lysine [periplasm]. L-lysine transport out via proton antiport (cytoplasm to extracellular), periplasmatic, no gene assigned.
- Maltose [extracellular] ⇌ Maltose [periplasm]. Maltose diffusion extracellular to periplasm, no gene assigned.
- Maltose [periplasm] + Phosphoenolpyruvate [cytoplasm] → Maltose 6-phosphate [cytoplasm] + Pyruvate [cytoplasm]. maltose transport via PEP:Pyr PTS, periplasmatic, no gene assigned.
- L-malate [extracellular] ⇌ L-malate [periplasm]. (S)-malate(2-) diffusion extracellular to periplasm, no gene assigned.
- 2 proton [periplasm] + L-malate [periplasm] → 2 proton [cytoplasm] + L-malate [cytoplasm]. Malate transport via proton symport (2 H), periplasmatic, no gene assigned.
- proton [periplasm] + L-malate [periplasm] ⇌ proton [cytoplasm] + L-malate [cytoplasm]. L-malate reversible transport via proton symport, periplasmatic, no gene assigned.
- D-Mannose [extracellular] ⇌ D-Mannose [periplasm]. D-Mannose diffusion extracellular to periplasm, no gene assigned.
- D-Mannose [periplasm] + Phosphoenolpyruvate [cytoplasm] → D-Mannose 6-phosphate [cytoplasm] + Pyruvate [cytoplasm]. D-mannose transport via PEP:Pyr PTS, periplasmatic, no gene assigned.
- methanol [extracellular] ⇌ methanol [periplasm]. methanol diffusion extracellular to periplasm, no gene assigned.
- methanol [periplasm] ⇌ methanol [cytoplasm]. Methanol Diffusion, periplasmatic, no gene assigned.
- L-methionyl-L-alanine [extracellular] ⇌ L-methionyl-L-alanine [periplasm]. L-methionyl-L-alanine diffusion extracellular to periplasm, no gene assigned.
- ATP [cytoplasm] + Water [cytoplasm] + L-methionyl-L-alanine [periplasm] → ADP [cytoplasm] + proton [cytoplasm] + L-methionyl-L-alanine [cytoplasm] + hydrogenphosphate [cytoplasm]. L-methionyl-L-alanine transport via ABC system, periplasmatic, no gene assigned.
- L-methionine-R-sulfoxide [extracellular] ⇌ L-methionine-R-sulfoxide [periplasm]. L-methionine-R-sulfoxide diffusion extracellular to periplasm, no gene assigned.
- ATP [cytoplasm] + Water [cytoplasm] + L-methionine-R-sulfoxide [periplasm] → ADP [cytoplasm] + proton [cytoplasm] + L-methionine-R-sulfoxide [cytoplasm] + hydrogenphosphate [cytoplasm]. L-methionine R-oxide transport via ABC system, periplasmatic, no gene assigned.
- L-Methionine Sulfoxide [extracellular] ⇌ L-Methionine Sulfoxide [periplasm]. L-Methionine Sulfoxide diffusion extracellular to periplasm, no gene assigned.
- ATP [cytoplasm] + Water [cytoplasm] + L-Methionine Sulfoxide [periplasm] → ADP [cytoplasm] + proton [cytoplasm] + L-Methionine Sulfoxide [cytoplasm] + hydrogenphosphate [cytoplasm]. L-methionine S-oxide transport via ABC system, periplasmatic, no gene assigned.
- D-Methionine [extracellular] ⇌ D-Methionine [periplasm]. D-Methionine diffusion extracellular to periplasm, no gene assigned.
- ATP [cytoplasm] + Water [cytoplasm] + D-Methionine [periplasm] → ADP [cytoplasm] + proton [cytoplasm] + D-Methionine [cytoplasm] + hydrogenphosphate [cytoplasm]. D-methionine transport via ABC system, periplasmatic, no gene assigned.
- L-methionine [extracellular] ⇌ L-methionine [periplasm]. L-methionine diffusion extracellular to periplasm, no gene assigned.
- ATP [cytoplasm] + Water [cytoplasm] + L-methionine [periplasm] → ADP [cytoplasm] + proton [cytoplasm] + L-methionine [cytoplasm] + hydrogenphosphate [cytoplasm]. L-methionine transport via ABC system, periplasmatic, no gene assigned.
- magnesium [extracellular] ⇌ magnesium [periplasm]. magnesium diffusion extracellular to periplasm, no gene assigned.
- ATP [cytoplasm] + Water [cytoplasm] + magnesium [periplasm] → ADP [cytoplasm] + proton [cytoplasm] + magnesium [cytoplasm] + hydrogenphosphate [cytoplasm]. magnesium transport via ABC system, periplasmatic, no gene assigned.
- magnesium [cytoplasm] ⇌ magnesium [periplasm]. magnesium transport in/out via permease (no H+), periplasmatic, no gene assigned.
- Menaquinone 8 [cytoplasm] ⇌ Menaquinone 8 [periplasm]. Menaquinone Secretion/ Uptake (Menaquinone 8), periplasmatic, no gene assigned.
- Menaquinone 8 [extracellular] ⇌ Menaquinone 8 [periplasm]. Menaquinone 8 diffusion extracellular to periplasm, no gene assigned.
- Mn2+ [extracellular] ⇌ Mn2+ [periplasm]. Mn2+ diffusion extracellular to periplasm, no gene assigned.
- proton [periplasm] + Mn2+ [periplasm] → proton [cytoplasm] + Mn2+ [cytoplasm]. manganese transport in via proton symport, periplasmatic, no gene assigned.
- D-Mannitol [extracellular] ⇌ D-Mannitol [periplasm]. D-Mannitol diffusion extracellular to periplasm, no gene assigned.
- D-Mannitol [periplasm] + Phosphoenolpyruvate [cytoplasm] → D-Mannitol 1-phosphate [cytoplasm] + Pyruvate [cytoplasm]. mannitol transport via PEP:Pyr PTS, periplasmatic, no gene assigned.
- 3-(n-Morpholino)Propanesulfonic Acid [extracellular] ⇌ 3-(n-Morpholino)Propanesulfonic Acid [periplasm]. 3-(n-Morpholino)Propanesulfonic Acid diffusion extracellular to periplasm, no gene assigned.
- ATP [cytoplasm] + Water [cytoplasm] + 3-(n-Morpholino)Propanesulfonic Acid [periplasm] → ADP [cytoplasm] + proton [cytoplasm] + 3-(n-Morpholino)Propanesulfonic Acid [cytoplasm] + hydrogenphosphate [cytoplasm]. MOPS transport via ABC system, periplasmatic, no gene assigned.
- methanesulfonate [extracellular] ⇌ methanesulfonate [periplasm]. methanesulfonate diffusion extracellular to periplasm, no gene assigned.
- ATP [cytoplasm] + Water [cytoplasm] + methanesulfonate [periplasm] → ADP [cytoplasm] + proton [cytoplasm] + methanesulfonate [cytoplasm] + hydrogenphosphate [cytoplasm]. methanesulfonate transport via ABC system (periplasm), periplasmatic, no gene assigned.
- Sodium [extracellular] ⇌ Sodium [periplasm]. Sodium diffusion extracellular to periplasm, no gene assigned.
- proton [periplasm] + Sodium [cytoplasm] ⇌ proton [cytoplasm] + Sodium [periplasm]. Sodium Proton Antiporter (H:Na Is 1:1), periplasmatic, no gene assigned.
- Neoprontosil [extracellular] ⇌ Neoprontosil [periplasm]. Neoprontosil diffusion extracellular to periplasm, no gene assigned.
- proton [periplasm] + Neoprontosil [periplasm] ⇌ proton [cytoplasm] + Neoprontosil [cytoplasm]. Neoprontosil transport via proton symport, periplasmatic, no gene assigned.
- Ammonium [periplasm] ⇌ Ammonium [cytoplasm]. Transport of Ammonium ion, periplasmatic, no gene assigned.
- Ammonium [extracellular] ⇌ Ammonium [periplasm]. Ammonium diffusion extracellular to periplasm, no gene assigned.
- NMN [extracellular] ⇌ NMN [periplasm]. NMN diffusion extracellular to periplasm, no gene assigned.
- NMN [periplasm] → NMN [cytoplasm]. NMN permease, periplasmatic, no gene assigned.
- Nitrite [extracellular] ⇌ Nitrite [periplasm]. Nitrite diffusion extracellular to periplasm, no gene assigned.
- proton [periplasm] + Nitrite [periplasm] ⇌ proton [cytoplasm] + Nitrite [cytoplasm]. nitrite transport in via proton symport, reversible, periplasmatic, no gene assigned.
- Nitrite [cytoplasm] + Nitrate [periplasm] → Nitrite [periplasm] + Nitrate [cytoplasm]. nitrate transport in via nitrite antiport, periplasmatic, no gene assigned.
- Nitrate [extracellular] ⇌ Nitrate [periplasm]. Nitrate diffusion extracellular to periplasm, no gene assigned.
- ATP [cytoplasm] + Water [cytoplasm] + Nitrate [periplasm] → ADP [cytoplasm] + proton [cytoplasm] + Nitrate [cytoplasm] + hydrogenphosphate [cytoplasm]. nitrate transport via ABC system, periplasmatic (EC 3.6.3.26), no gene assigned.
- proton [periplasm] + Nitrate [periplasm] → proton [cytoplasm] + Nitrate [cytoplasm]. nitrate transport in via proton symport, periplasmatic, no gene assigned.
- O2 [periplasm] → O2 [cytoplasm]. O2 transport in via diffusion, periplasmatic, no gene assigned.
- O2 [extracellular] ⇌ O2 [periplasm]. O2 diffusion extracellular to periplasm, no gene assigned.
- octadecanoate (n-C18:0) [extracellular] ⇌ octadecanoate (n-C18:0) [periplasm]. octadecanoate (n-C18:0) diffusion extracellular to periplasm, no gene assigned.
- proton [periplasm] + octadecanoate (n-C18:0) [periplasm] → proton [cytoplasm] + octadecanoate (n-C18:0) [cytoplasm]. Octadecanoate transport via proton symport, periplasmatic, no gene assigned.
- Olsalazine [extracellular] ⇌ Olsalazine [periplasm]. Olsalazine diffusion extracellular to periplasm, no gene assigned.
- proton [periplasm] + Olsalazine [periplasm] ⇌ proton [cytoplasm] + Olsalazine [cytoplasm]. Olsalazine transport via proton symport, periplasmatic, no gene assigned.
- oxalate(2-) [cytoplasm] → oxalate(2-) [periplasm]. Oxalate secretion by diffusion, periplasmatic, no gene assigned.
- oxalate(2-) [extracellular] ⇌ oxalate(2-) [periplasm]. oxalate(2-) diffusion extracellular to periplasm, no gene assigned.
- Lead [extracellular] ⇌ Lead [periplasm]. Lead diffusion extracellular to periplasm, no gene assigned.
- ATP [cytoplasm] + Water [cytoplasm] + Lead [cytoplasm] → ADP [cytoplasm] + proton [cytoplasm] + Lead [periplasm] + hydrogenphosphate [cytoplasm]. Lead (Pb+2) ABC transporter, periplasmatic, no gene assigned.
- Protoheme [extracellular] ⇌ Protoheme [periplasm]. Protoheme diffusion extracellular to periplasm, no gene assigned.
- ATP [cytoplasm] + Water [cytoplasm] + Protoheme [periplasm] → ADP [cytoplasm] + proton [cytoplasm] + Protoheme [cytoplasm] + hydrogenphosphate [cytoplasm]. Heme transport via ABC system, periplasmatic, no gene assigned.
- L-phenylalanine [extracellular] ⇌ L-phenylalanine [periplasm]. L-phenylalanine diffusion extracellular to periplasm, no gene assigned.
- proton [periplasm] + L-phenylalanine [periplasm] ⇌ proton [cytoplasm] + L-phenylalanine [cytoplasm]. L-phenylalanine reversible transport via proton symport, periplasmatic, no gene assigned.
- keto-phenylpyruvate [extracellular] ⇌ keto-phenylpyruvate [periplasm]. keto-phenylpyruvate diffusion extracellular to periplasm, no gene assigned.
- proton [periplasm] + keto-phenylpyruvate [periplasm] ⇌ proton [cytoplasm] + keto-phenylpyruvate [cytoplasm]. Phenylpyruvate transport in via proton symport reversible, periplasmatic, no gene assigned.
- Pimelate [extracellular] ⇌ Pimelate [periplasm]. Pimelate diffusion extracellular to periplasm, no gene assigned.
- Pimelate [periplasm] ⇌ Pimelate [cytoplasm]. pimelate transport via diffusion, reversible, periplasmatic, no gene assigned.
- ATP [cytoplasm] + Water [cytoplasm] + hydrogenphosphate [periplasm] → ADP [cytoplasm] + proton [cytoplasm] + 2 hydrogenphosphate [cytoplasm]. phosphate transport via ABC system, periplasmatic, no gene assigned.
- proton [periplasm] + hydrogenphosphate [periplasm] → proton [cytoplasm] + hydrogenphosphate [cytoplasm]. PIt6b irreversible, periplasmatic, no gene assigned.
- 3 Sodium [periplasm] + hydrogenphosphate [periplasm] → 3 Sodium [cytoplasm] + hydrogenphosphate [cytoplasm]. PIt7ir, periplasmatic, no gene assigned.
- hydrogenphosphate [extracellular] ⇌ hydrogenphosphate [periplasm]. hydrogenphosphate diffusion extracellular to periplasm, no gene assigned.
- (R)-Pantothenate [extracellular] ⇌ (R)-Pantothenate [periplasm]. (R)-Pantothenate diffusion extracellular to periplasm, no gene assigned.
- Sodium [periplasm] + (R)-Pantothenate [periplasm] → Sodium [cytoplasm] + (R)-Pantothenate [cytoplasm]. Pantothenate sodium symporter, periplasmatic, no gene assigned.
- proton [cytoplasm] + Propionate [cytoplasm] ⇌ proton [periplasm] + Propionate [periplasm]. Propionate transport via proton symport reversible, periplasmatic, no gene assigned.
- Propionate [extracellular] ⇌ Propionate [periplasm]. propionate diffusion extracellular to periplasm, no gene assigned.
- proton [cytoplasm] + Diphosphate [cytoplasm] → proton [periplasm] + Diphosphate [periplasm]. Diphosphate export via proton symport, periplasmatic, no gene assigned.
- Diphosphate [extracellular] ⇌ Diphosphate [periplasm]. Diphosphate diffusion extracellular to periplasm, no gene assigned.
- Prontosil [extracellular] ⇌ Prontosil [periplasm]. Prontosil diffusion extracellular to periplasm, no gene assigned.
- proton [periplasm] + Prontosil [periplasm] ⇌ proton [cytoplasm] + Prontosil [cytoplasm]. Prontosil transport via proton symport, periplasmatic, no gene assigned.
- L-proline [extracellular] ⇌ L-proline [periplasm]. L-proline diffusion extracellular to periplasm, no gene assigned.
- L-proline [periplasm] ⇌ L-proline [cytoplasm]. Transport of Proline via Pat4, periplasmatic, no gene assigned.
- ATP [cytoplasm] + Water [cytoplasm] + L-proline [periplasm] → ADP [cytoplasm] + proton [cytoplasm] + hydrogenphosphate [cytoplasm] + L-proline [cytoplasm]. L-proline transport via ABC system, periplasmatic, no gene assigned.
- proton [periplasm] + L-proline [periplasm] → proton [cytoplasm] + L-proline [cytoplasm]. L proline transport in via proton symport, periplasmatic, no gene assigned.
- Sodium [periplasm] + L-proline [periplasm] → Sodium [cytoplasm] + L-proline [cytoplasm]. Na+/Proline-L Symporter, periplasmatic, no gene assigned.
- Putrescine [extracellular] ⇌ Putrescine [periplasm]. Putrescine diffusion extracellular to periplasm, no gene assigned.
- ATP [cytoplasm] + Water [cytoplasm] + Putrescine [periplasm] → ADP [cytoplasm] + proton [cytoplasm] + hydrogenphosphate [cytoplasm] + Putrescine [cytoplasm]. Putrescine-ABC transport, periplasmatic (EC 3.6.3.31), no gene assigned.
- proton [periplasm] + Putrescine [periplasm] ⇌ proton [cytoplasm] + Putrescine [cytoplasm]. putrescine transport in via proton symport, periplasmatic, no gene assigned.
- Pyruvate [extracellular] ⇌ Pyruvate [periplasm]. pyruvate diffusion extracellular to periplasm, no gene assigned.
- Riboflavin [extracellular] ⇌ Riboflavin [periplasm]. Riboflavin diffusion extracellular to periplasm, no gene assigned.
- proton [periplasm] + Riboflavin [periplasm] ⇌ proton [cytoplasm] + Riboflavin [cytoplasm]. riboflavin transport in via proton symport reversible, periplasmatic, no gene assigned.
- D-ribose [extracellular] ⇌ D-ribose [periplasm]. D-ribose diffusion extracellular to periplasm, no gene assigned.
- ATP [cytoplasm] + Water [cytoplasm] + D-ribose [periplasm] → ADP [cytoplasm] + proton [cytoplasm] + hydrogenphosphate [cytoplasm] + D-ribose [cytoplasm]. D-ribose transport via ABC system, periplasmatic (EC 3.6.3.17), no gene assigned.
- ATP [cytoplasm] + Water [cytoplasm] + D-ribose [cytoplasm] → ADP [cytoplasm] + proton [cytoplasm] + hydrogenphosphate [cytoplasm] + D-ribose [periplasm]. D-ribose transport out via ABC system, periplasmatic, no gene assigned.
- Salicin [extracellular] ⇌ Salicin [periplasm]. Salicin diffusion extracellular to periplasm, no gene assigned.
- Phosphoenolpyruvate [cytoplasm] + Salicin [periplasm] → Pyruvate [cytoplasm] + Salicin 6-phosphate [cytoplasm]. salicin transport via PEP:Pyr PTS, periplasmatic, no gene assigned.
- Sulfanilamide [extracellular] ⇌ Sulfanilamide [periplasm]. Sulfanilamide diffusion extracellular to periplasm, no gene assigned.
- proton [periplasm] + Sulfanilamide [periplasm] ⇌ proton [cytoplasm] + Sulfanilamide [cytoplasm]. Sulfanilamide transport via proton symport, periplasmatic, no gene assigned.
- D-glucitol [extracellular] ⇌ D-glucitol [periplasm]. D-glucitol diffusion extracellular to periplasm, no gene assigned.
- Phosphoenolpyruvate [cytoplasm] + D-glucitol [periplasm] → Pyruvate [cytoplasm] + D-Sorbitol 6-phosphate [cytoplasm]. D sorbitol transport via PEPPyr PTS, periplasmatic, no gene assigned.
- D-serine [extracellular] ⇌ D-serine [periplasm]. D-serine diffusion extracellular to periplasm, no gene assigned.
- proton [periplasm] + D-serine [periplasm] ⇌ proton [cytoplasm] + D-serine [cytoplasm]. d_Serine transport via proton symport, periplasmatic, no gene assigned.
- L-serine [extracellular] ⇌ L-serine [periplasm]. L-serine diffusion extracellular to periplasm, no gene assigned.
- proton [periplasm] + L-serine [periplasm] → proton [cytoplasm] + L-serine [cytoplasm]. Major Facilitator (Mfs) Tcdb:2.A.18.8.1, periplasmatic, no gene assigned.
- L-serine [periplasm] ⇌ L-serine [cytoplasm]. Major Facilitator (Mfs) Tcdb:2.A.1.44.1, periplasmatic, no gene assigned.
- sulfate [extracellular] ⇌ sulfate [periplasm]. sulfate diffusion extracellular to periplasm, no gene assigned.
- proton [periplasm] + sulfate [periplasm] ⇌ proton [cytoplasm] + sulfate [cytoplasm]. sulfate transport in via proton symport, periplasmatic, no gene assigned.
- ATP [cytoplasm] + Water [cytoplasm] + sulfate [periplasm] → ADP [cytoplasm] + proton [cytoplasm] + hydrogenphosphate [cytoplasm] + sulfate [cytoplasm]. sulfate transport via ABC system, periplasmatic (EC 3.6.3.25), no gene assigned.
- Spermidine [extracellular] ⇌ Spermidine [periplasm]. Spermidine diffusion extracellular to periplasm, no gene assigned.
- ATP [cytoplasm] + Water [cytoplasm] + Spermidine [periplasm] → ADP [cytoplasm] + proton [cytoplasm] + hydrogenphosphate [cytoplasm] + Spermidine [cytoplasm]. spermidine transport via ABC system, periplasmatic (EC 3.6.3.31), no gene assigned.
- Sulfasalazine [extracellular] ⇌ Sulfasalazine [periplasm]. Sulfasalazine diffusion extracellular to periplasm, no gene assigned.
- proton [periplasm] + Sulfasalazine [periplasm] ⇌ proton [cytoplasm] + Sulfasalazine [cytoplasm]. Sulfasalazine transport via proton symport, periplasmatic, no gene assigned.
- Succinate [extracellular] ⇌ Succinate [periplasm]. Succinate diffusion extracellular to periplasm, no gene assigned.
- 2 proton [periplasm] + Succinate [periplasm] → 2 proton [cytoplasm] + Succinate [cytoplasm]. succinate transport via proton symport (2 H), periplasmatic, no gene assigned.
- Succinate [cytoplasm] ⇌ Succinate [periplasm]. Succinate transport via diffusion, periplasmatic, no gene assigned.
- Sucrose [extracellular] ⇌ Sucrose [periplasm]. Sucrose diffusion extracellular to periplasm, no gene assigned.
- Phosphoenolpyruvate [cytoplasm] + Sucrose [periplasm] → Pyruvate [cytoplasm] + Sucrose 6-phosphate [cytoplasm]. sucrose transport via PEP:Pyr PTS, periplasmatic, no gene assigned.
- sulfoacetate [extracellular] ⇌ sulfoacetate [periplasm]. sulfoacetate diffusion extracellular to periplasm, no gene assigned.
- ATP [cytoplasm] + Water [cytoplasm] + sulfoacetate [periplasm] → ADP [cytoplasm] + proton [cytoplasm] + hydrogenphosphate [cytoplasm] + sulfoacetate [cytoplasm]. sulfoacetate transport via ABC system, periplasmatic, no gene assigned.
- Sulfapyridine [extracellular] ⇌ Sulfapyridine [periplasm]. Sulfapyridine diffusion extracellular to periplasm, no gene assigned.
- proton [periplasm] + Sulfapyridine [periplasm] ⇌ proton [cytoplasm] + Sulfapyridine [cytoplasm]. Sulfapyridine transport via proton symport, periplasmatic, no gene assigned.
- 1,2,4-Triaminobenzene [extracellular] ⇌ 1,2,4-Triaminobenzene [periplasm]. 1,2,4-Triaminobenzene diffusion extracellular to periplasm, no gene assigned.
- proton [periplasm] + 1,2,4-Triaminobenzene [periplasm] ⇌ proton [cytoplasm] + 1,2,4-Triaminobenzene [cytoplasm]. 1 2 4-Triaminobenzene transport via proton symport, periplasmatic, no gene assigned.
- Taurine [extracellular] ⇌ Taurine [periplasm]. Taurine diffusion extracellular to periplasm, no gene assigned.
- ATP [cytoplasm] + Water [cytoplasm] + Taurine [periplasm] → ADP [cytoplasm] + proton [cytoplasm] + hydrogenphosphate [cytoplasm] + Taurine [cytoplasm]. taurine transport via ABC system, periplasmatic (EC 3.6.3.36), no gene assigned.
- Thiamin [extracellular] ⇌ Thiamin [periplasm]. Thiamin diffusion extracellular to periplasm, no gene assigned.
- ATP [cytoplasm] + Water [cytoplasm] + Thiamin [periplasm] → ADP [cytoplasm] + proton [cytoplasm] + hydrogenphosphate [cytoplasm] + Thiamin [cytoplasm]. thiamine transport via ABC system, periplasmatic, no gene assigned.
- proton [cytoplasm] + Thiamin [periplasm] ⇌ proton [periplasm] + Thiamin [cytoplasm]. Thiamine Transport in via Proton Antiport, periplasmatic, no gene assigned.
- Trehalose [extracellular] ⇌ Trehalose [periplasm]. Trehalose diffusion extracellular to periplasm, no gene assigned.
- Phosphoenolpyruvate [cytoplasm] + Trehalose [periplasm] → Pyruvate [cytoplasm] + alpha,alpha-Trehalose 6-phosphate [cytoplasm]. trehalose transport via PEP:Pyr PTS, periplasmatic (EC 2.7.1.69), no gene assigned.
- L-tryptophan [extracellular] ⇌ L-tryptophan [periplasm]. L-tryptophan diffusion extracellular to periplasm, no gene assigned.
- proton [periplasm] + L-tryptophan [periplasm] ⇌ proton [cytoplasm] + L-tryptophan [cytoplasm]. L-tryptophan reversible transport via proton symport, periplasmatic, no gene assigned.
- thiosulfate(2-) [extracellular] ⇌ thiosulfate(2-) [periplasm]. thiosulfate(2-) diffusion extracellular to periplasm, no gene assigned.
- ATP [cytoplasm] + Water [cytoplasm] + thiosulfate(2-) [periplasm] → ADP [cytoplasm] + proton [cytoplasm] + hydrogenphosphate [cytoplasm] + thiosulfate(2-) [cytoplasm]. thiosulfate transport via ABC system, periplasmatic (EC 3.6.3.25), no gene assigned.
- tetradecanoate (n-C14:0) [extracellular] ⇌ tetradecanoate (n-C14:0) [periplasm]. tetradecanoate (n-C14:0) diffusion extracellular to periplasm, no gene assigned.
- proton [periplasm] + tetradecanoate (n-C14:0) [periplasm] → proton [cytoplasm] + tetradecanoate (n-C14:0) [cytoplasm]. Tetradecanoate transport via proton symport, periplasmatic, no gene assigned.
- L-tyrosine [extracellular] ⇌ L-tyrosine [periplasm]. L-tyrosine diffusion extracellular to periplasm, no gene assigned.
- proton [periplasm] + L-tyrosine [periplasm] ⇌ proton [cytoplasm] + L-tyrosine [cytoplasm]. L-tyrosine reversible transport via proton symport, periplasmatic, no gene assigned.
- uracil [extracellular] ⇌ uracil [periplasm]. uracil diffusion extracellular to periplasm, no gene assigned.
- proton [periplasm] + uracil [periplasm] → proton [cytoplasm] + uracil [cytoplasm]. uracil transport in via proton symport, periplasmatic, no gene assigned.
- Urea [extracellular] ⇌ Urea [periplasm]. Urea diffusion extracellular to periplasm, no gene assigned.
- Urea [periplasm] ⇌ Urea [cytoplasm]. Urea Transport via Facilitate Diffusion, periplasmatic, no gene assigned.
- L-valine [extracellular] ⇌ L-valine [periplasm]. L-valine diffusion extracellular to periplasm, no gene assigned.
- ATP [cytoplasm] + Water [cytoplasm] + L-valine [periplasm] → ADP [cytoplasm] + proton [cytoplasm] + hydrogenphosphate [cytoplasm] + L-valine [cytoplasm]. L-valine transport via ABC system, periplasmatic, no gene assigned.
- proton [periplasm] + L-valine [periplasm] ⇌ proton [cytoplasm] + L-valine [cytoplasm]. L-valine reversible transport via proton symport, periplasmatic, no gene assigned.
- Xanthine [extracellular] ⇌ Xanthine [periplasm]. Xanthine diffusion extracellular to periplasm, no gene assigned.
- proton [periplasm] + Xanthine [periplasm] → proton [cytoplasm] + Xanthine [cytoplasm]. xanthine transport in via proton symport, periplasmatic, no gene assigned.